Organism: Bos taurus
Category: Metabolite Pathway / Metabolic
Propagated by homology from SMP0020753

## Description
A triglyceride (TG, triacylglycerol, TAG, or triacylglyceride) is an ester derived from glycerol and three fatty acids. Triglycerides are the main constituents of body fat in humans and other animals, as well as vegetable fat. They are also present in the blood to enable the bidirectional transference of adipose fat and blood glucose from the liver, and are a major component of human skin oils. (Wikipedia) De novo biosynthesis of triglycerides is also known as the phosphatidic acid pathway, and it is mainly associated with the liver and adipose tissue. All membrane-localized enzymes are coloured dark green in the image. First, dihydroxyacetone phosphate (or glycerone phosphate) from glycolysis is used by the cytosolic enzyme glycerol-3-phosphate dehydrogenase [NAD(+)] to synthesize sn-glycerol 3-phosphate. Second, the mitochondrial outer membrane enzyme glycerol-3-phosphate acyltransferase esterifies an acyl-group to the sn-1 position of sn-glycerol 3-phosphate to form 1-acyl-sn-glycerol 3-phosphate (lysophosphatidic acid or LPA). The next three steps are localized to the endoplasmic reticulum membrane. The enzyme 1-acyl-sn-glycerol-3-phosphate acyltransferase converts LPA into phosphatidic acid (1,2-diacyl-sn-glycerol 3-phosphate) by esterifying an acyl-group to the sn-2 position of the glycerol backbone. Next, magnesium-dependent phosphatidate phosphatase catalyzes the conversion of phosphatidic acid into diacylglycerol. Last, the enzyme diacylglycerol O-acyltransferase synthesizes triacylglycerol from diacylglycerol and a fatty acyl-CoA.

## Reactions among these elements
1. Dihydroxyacetone phosphate + NADH => Glycerol 3-phosphate + NAD; enzyme: Glycerol-3-phosphate dehydrogenase [NAD(+)], cytoplasmic (GPD1)
2. Myristoleoyl-CoA + Glycerol 3-phosphate => Coenzyme A + LysoPA(14:1(9Z)/0:0); enzyme: Glycerol-3-phosphate acyltransferase (GNPAT)
3. LysoPA(14:1(9Z)/0:0) + Docosanoyl-CoA => Coenzyme A + PA(14:1(9Z)/22:0); enzyme: 1-Acyl-sn-glycerol-3-phosphate acyltransferase (AGPAT1)
4. PA(14:1(9Z)/22:0) + Water => DG(14:1(9Z)/22:0/0:0) + Phosphate; enzyme: Phosphatidate phosphatase
5. DG(14:1(9Z)/22:0/0:0) + α-Linolenoyl-CoA => TG(14:1(9Z)/22:0/18:3(9Z,12Z,15Z)) + Coenzyme A; enzyme: Diacylglycerol O-acyltransferase

## Proteins
Glycerol-3-phosphate dehydrogenase [NAD(+)], cytoplasmic (GPD1, Q5EA88)

## Metabolites
Coenzyme A; DG(14:1(9Z)/22:0/0:0); Dihydroxyacetone phosphate; Docosanoyl-CoA; Glycerol 3-phosphate; Hydrogen Ion; LysoPA(14:1(9Z)/0:0); Myristoleoyl-CoA; NAD; NADH; PA(14:1(9Z)/22:0); Phosphate; TG(14:1(9Z)/22:0/18:3(9Z,12Z,15Z)); Water; α-Linolenoyl-CoA

## References
PMID 16305752, PMID 16276094, PMID 11860120, PMID 19393038, PMID 11827942, PMID 12077321

Pathway: De Novo Triacylglycerol Biosynthesis TG(14:1(9Z)/22:0/18:3(9Z,12Z,15Z)) (SMP0154205)